Starch and sucrose metabolism in Cellvibrio japonicus Ueda107
Subsystem of KBase model GCF_000019225.1, a genome-scale metabolic model of Cellvibrio japonicus Ueda107. It holds 9 reactions and 22 genes.
The model file names no subsystems; reactions are grouped by the subsystem or pathway that their identifiers have in BiGG, VMH, KEGG or MetaCyc, so a group may be only a fragment of its pathway.

- ATP + Glucose-1-phosphate ⇌ PPi + ADPglucose in the cytosol. ATP:alpha-D-glucose-1-phosphate adenylyltransferase (EC 2.7.7.27), encoded by CJA_RS09180 and CJA_RS15685.
- H2O + CELB → 2 beta-D-Glucose in the cytosol. cellobiose glucohydrolase (EC 3.2.1.21), encoded by (CJA_RS18760 and CJA_RS14355 and CJA_RS02215 and CJA_RS14780) or (CJA_RS07310 and CJA_RS01090 and CJA_RS05590 and CJA_RS01010).
- H2O + Amylotriose ⇌ D-Glucose + Maltose in the cytosol. Maltodextrin glucosidase (maltotriose) (EC 2.4.1.8, 3.2.1.20), encoded by CJA_RS12630.
- Maltose + Maltotetraose ⇌ D-Glucose + Maltopentaose in the cytosol. Amylomaltase (maltotetraose) (EC 2.4.1.25, 2.4.1.8, 3.2.1.20), encoded by CJA_RS09170.
- Maltose + Maltopentaose ⇌ D-Glucose + Maltohexaose in the cytosol. Amylomaltase (maltopentaose) (EC 2.4.1.25, 2.4.1.8, 3.2.1.20), encoded by CJA_RS09170.
- Maltose + Amylotriose ⇌ D-Glucose + Maltotetraose in the cytosol. Amylomaltase (maltotriose) (EC 2.4.1.25, 2.4.1.8, 3.2.1.20), encoded by CJA_RS09170.
- H2O + TRHL ⇌ 2 D-Glucose in the cytosol. alpha,alpha-Trehalose glucohydrolase (EC 3.2.1.28), encoded by CJA_RS09745 and CJA_RS01410.
- H2O + Maltose → 2 D-Glucose in the cytosol. maltose glucohydrolase (EC 3.2.1.20), encoded by CJA_RS12630 or (CJA_RS15655 and CJA_RS03595) or (CJA_RS01960 and CJA_RS13075 and CJA_RS07430 and CJA_RS01260 and CJA_RS04035 and CJA_RS03575).
- H2O + CELB → 2 D-Glucose in the cytosol. cellobiose glucohydrolase (EC 3.2.1.21, 3.2.1.74), encoded by CJA_RS18760 and CJA_RS14355 and CJA_RS02215 and CJA_RS14780.

Genes: CJA_RS12630, CJA_RS15655, CJA_RS03595, CJA_RS01960, CJA_RS13075, CJA_RS07430, CJA_RS01260, CJA_RS04035, CJA_RS03575, CJA_RS09170, CJA_RS09180, CJA_RS15685, CJA_RS18760, CJA_RS14355, CJA_RS02215, CJA_RS14780, CJA_RS07310, CJA_RS01090, CJA_RS05590, CJA_RS01010, CJA_RS09745, CJA_RS01410